One subsystem of 1003201.3 (emmamglass/ProbioticsAndWomensHealth), a genome-scale metabolic model of Rickettsia typhi str. TH1527: 3 reactions and 2 genes.
The model file names no subsystems; reactions are grouped by the subsystem or pathway that their identifiers have in BiGG, VMH, KEGG or MetaCyc, so a group may be only a fragment of its pathway.
The model names genes by KEGG entries, such as rty:RT0547. These are probably homologs, not this organism's own genes.

1. Perillyl-alcohol:NAD+ oxidoreductase, EC 1.1.1.144
   Perillyl alcohol + NAD ⇌ Perillaldehyde + NADH + H+  (cytosol)
   Genes: ag:AAC25032

2. trans-2-Methyl-5-isopropylhexa-2,5-dienoyl-CoA hydro-lyase, EC 4.2.1.17
   trans-2-Methyl-5-isopropylhexa-2,5-dienoyl-CoA + H2O ⇌ 3-Hydroxy-2,6-dimethyl-5-methylene-heptanoyl-CoA  (cytosol)
   Genes: rty:RT0547

3. cis-2-Methyl-5-isopropylhexa-2,5-dienoyl-CoA hydro-lyase, EC 4.2.1.17
   cis-2-Methyl-5-isopropylhexa-2,5-dienoyl-CoA + H2O ⇌ 3-Hydroxy-2,6-dimethyl-5-methylene-heptanoyl-CoA  (cytosol)
   Genes: rty:RT0547

Genes: ag:AAC25032, rty:RT0547

Subsystem: Limonene and pinene degradation